Transport, Outer Membrane in an organism or community that the file does not name
Subsystem of E. coli iJR904 (bioasp/meneco-pp), a genome-scale metabolic model of an organism or community that the file does not name. It holds 30 reactions.
The model file names no subsystems; reactions are grouped by the subsystem or pathway that their identifiers have in BiGG, VMH, KEGG or MetaCyc, so a group may be only a fragment of its pathway.

1. 1,4-alpha-D-glucan transport via diffusion (extracellular to periplasm) irreversible, EC 2.4.1.161
   1,4-alpha-D-glucan [extraorganism] => 1,4-alpha-D-glucan [periplasm]

2. Adenosine transport via diffusion (extracellular to periplasm)
   Adenosine [extraorganism] <=> Adenosine [periplasm]

3. Adenosylcobalimin transport via ton system (extermal)
   Adenosylcobalamin [extraorganism] + H+ [periplasm] => H+ [cytosol] + Adenosylcobalamin [periplasm]

4. Aerobactin secretion (to extracellular)
   Aerobactin minus Fe3 [periplasm] + H+ [periplasm] => H+ [cytosol] + Aerobactin minus Fe3 [extraorganism]

5. Cobinamide transport via ton system (extermal)
   Cobinamide [extraorganism] + H+ [periplasm] => H+ [cytosol] + Cobinamide [periplasm]

6. Cob(1)alamin transport via ton system (extermal)
   Cob(I)alamin [extraorganism] + H+ [periplasm] => Cob(I)alamin [periplasm] + H+ [cytosol]

7. Coprogen transport via ton system (extracellular)
   Coprogen [extraorganism] + H+ [periplasm] => H+ [cytosol] + Coprogen [periplasm]

8. Deoxyadenosine transport via diffusion (extracellular to periplasm)
   dad-2 [extraorganism] <=> dad-2 [periplasm]

9. Deoxycytidine transport via diffusion (extracellular to periplasm)
   Deoxycytidine [extraorganism] <=> Deoxycytidine [periplasm]

10. Deoxyuridine transport via diffusion (extracellular to periplasm)
   Deoxyuridine [extraorganism] <=> Deoxyuridine [periplasm]

11. Ferric-dicitrate transport via ton system (extracellular)
   Fe(III)dicitrate [extraorganism] + H+ [periplasm] => Fe(III)dicitrate [periplasm] + H+ [cytosol]

12. Ferric 2,3-dihydroxybenzoylserine transport via ton system (extracellular)
   Ferric 2,3-dihydroxybenzoylserine [extraorganism] + H+ [periplasm] => H+ [cytosol] + Ferric 2,3-dihydroxybenzoylserine [periplasm]

13. Ferrichrome transport via ton system (extracellular)
   Ferrichrome [extraorganism] + H+ [periplasm] => H+ [cytosol] + Ferrichrome [periplasm]

14. Ferroxamine transport via ton system (extracellular)
   Generic ferrioxamine-Fe-III [extraorganism] + H+ [periplasm] => H+ [cytosol] + Generic ferrioxamine-Fe-III [periplasm]

15. Hexadecanoate transport via facilitated irreversible diffusion (extracellular to periplasm)
   Hexadecanoate (n-C16:0) [extraorganism] => Hexadecanoate (n-C16:0) [periplasm]

16. Hexadecenoate transport via facilitated irreversible diffusion (extracellular to periplasm)
   Hexadecenoate (n-C16:1) [extraorganism] => Hexadecenoate (n-C16:1) [periplasm]

17. Inosine transport via diffusion (extracellular to periplasm)
   Inosine [extraorganism] <=> Inosine [periplasm]

18. KDO(2)-lipid IV A transport via vector (periplasm to extracellular)
   KDO(2)-lipid IV(A) [periplasm] => KDO(2)-lipid IV(A) [extraorganism]

19. Maltohexaose transport via diffusion (extracellular to periplasm) irreversible
   Maltohexaose [extraorganism] => Maltohexaose [periplasm]

20. MaltopentaoseMaltotriose transport via diffusion (extracellular to periplasm) irreversible
   Maltopentaose [extraorganism] => Maltopentaose [periplasm]

21. Maltotriose transport via diffusion (extracellular to periplasm) irreversible
   Maltotriose C18H32O16 [extraorganism] => Maltotriose C18H32O16 [periplasm]

22. MaltotetraoseMaltotriose transport via diffusion (extracellular to periplasm) irreversible
   Maltotetraose [extraorganism] => Maltotetraose [periplasm]

23. MaltoseMaltotriose transport via diffusion (extracellular to periplasm) irreversible
   Maltose C12H22O11 [extraorganism] => Maltose C12H22O11 [periplasm]

24. Myo-inositol phosphate transport via diffusion (extracellular to periplasm)
   Myo-Inositol hexakisphosphate [extraorganism] => Myo-Inositol hexakisphosphate [periplasm]

25. Octadecanoate transport via facilitated irreversible diffusion (extracellular to periplasm)
   Octadecanoate (n-C18:0) [extraorganism] => Octadecanoate (n-C18:0) [periplasm]

26. Octadecenoate (n-C18:1) transport via facilitated irreversible diffusion (extracellular to periplasm)
   Octadecenoate (n-C18:1) [extraorganism] => Octadecenoate (n-C18:1) [periplasm]

27. Protoheme transport irreversible out via diffusion (periplasm to extracellular)
   Protoheme C34H30FeN4O4 [periplasm] => Protoheme C34H30FeN4O4 [extraorganism]

28. Tetradecanoate transport via facilitated irreversible diffusion (extracellular to periplasm)
   Tetradecanoate (n-C14:0) [extraorganism] => Tetradecanoate (n-C14:0) [periplasm]

29. Tetradecenoate transport via facilitated irreversible diffusion (extracellular to periplasm)
   Tetradecenoate (n-C14:1) [extraorganism] => Tetradecenoate (n-C14:1) [periplasm]

30. Uridine transport via diffusion (extracellular to periplasm)
   Uridine [extraorganism] <=> Uridine [periplasm]